De Novo Triacylglycerol Biosynthesis TG(i-21:0/a-13:0/i-18:0) (SMP0041109, PW042013)

Organism: Homo sapiens
Category: Metabolic

Summary:
A triglyceride (TG, triacylglycerol, TAG, or triacylglyceride) is an ester derived from glycerol and three fatty acids. Triglycerides are the main constituents of body fat in humans and other animals, as well as vegetable fat. They are also present in the blood to enable the bidirectional transference of adipose fat and blood glucose from the liver, and are a major component of human skin oils. (Wikipedia) De novo biosynthesis of triglycerides is also known as the phosphatidic acid pathway, and it is mainly associated with the liver and adipose tissue. All membrane-localized enzymes are coloured dark green in the image. First, dihydroxyacetone phosphate (or glycerone phosphate) from glycolysis is used by the cytosolic enzyme glycerol-3-phosphate dehydrogenase [NAD(+)] to synthesize sn-glycerol 3-phosphate. Second, the mitochondrial outer membrane enzyme glycerol-3-phosphate acyltransferase esterifies an acyl-group to the sn-1 position of sn-glycerol 3-phosphate to form 1-acyl-sn-glycerol 3-phosphate (lysophosphatidic acid or LPA). The next three steps are localized to the endoplasmic reticulum membrane. The enzyme 1-acyl-sn-glycerol-3-phosphate acyltransferase converts LPA into phosphatidic acid (1,2-diacyl-sn-glycerol 3-phosphate) by esterifying an acyl-group to the sn-2 position of the glycerol backbone. Next, magnesium-dependent phosphatidate phosphatase catalyzes the conversion of phosphatidic acid into diacylglycerol. Last, the enzyme diacylglycerol O-acyltransferase synthesizes triacylglycerol from diacylglycerol and a fatty acyl-CoA.

Reactions:
1. NADH + Dihydroxyacetone phosphate + Hydrogen Ion => NAD + Glycerol 3-phosphate; catalysed by Glycerol-3-phosphate dehydrogenase [NAD(+)], cytoplasmic (GPD1)
2. Isoheneicosanoyl-CoA + Glycerol 3-phosphate => Coenzyme A + LPA(i-21:0/0:0); catalysed by Glycerol-3-phosphate acyltransferase 1, mitochondrial (GPAM)
3. Anteisotridecanoyl-CoA + LPA(i-21:0/0:0) => Coenzyme A + PA(i-21:0/a-13:0); catalysed by 1-acyl-sn-glycerol-3-phosphate acyltransferase alpha (AGPAT1)
4. Water + PA(i-21:0/a-13:0) => DG(i-21:0/a-13:0/0:0) + Phosphate; catalysed by Phosphatidate phosphatase LPIN1 (LPIN1)
5. DG(i-21:0/a-13:0/0:0) + Isooctadecanoyl-CoA => Coenzyme A + TG(i-21:0/a-13:0/i-18:0); catalysed by Diacylglycerol O-acyltransferase 1 (DGAT1)

Linked pathways:
Glycolysis via Dihydroxyacetone phosphate

Proteins:
Glycerol-3-phosphate acyltransferase 1, mitochondrial (GPAM, Q9HCL2); Glycerol-3-phosphate dehydrogenase [NAD(+)], cytoplasmic (GPD1, P21695); 1-acyl-sn-glycerol-3-phosphate acyltransferase alpha (AGPAT1, Q99943); Diacylglycerol O-acyltransferase 1 (DGAT1, O75907); Phosphatidate phosphatase LPIN1 (LPIN1, Q14693)

Metabolites:
Anteisotridecanoyl-CoA; Coenzyme A; DG(i-21:0/a-13:0/0:0); Dihydroxyacetone phosphate; Glycerol 3-phosphate; Hydrogen Ion; Isoheneicosanoyl-CoA; Isooctadecanoyl-CoA; LPA(i-21:0/0:0); NAD; NADH; PA(i-21:0/a-13:0); Phosphate; TG(i-21:0/a-13:0/i-18:0); Water

References:
PMID 18238778, PMID 21873652, PMID 16214399, PMID 8944226, PMID 24549054, PMID 7772607, PMID 14702039, PMID 17974005